A_bin.23 (SizheQiu/OralMicroIX), a genome-scale metabolic model of an organism or community that the file does not name: subsystems with one or two reactions
The model file names no subsystems; reactions are grouped by the subsystem or pathway that their identifiers have in BiGG, VMH, KEGG or MetaCyc, so a group may be only a fragment of its pathway.

1. 1 Pyrroline 2 carboxylate cyclation
   5-Amino-2-oxopentanoate <-> 1-Pyrroline-2-carboxylate + H2O + H+  (cytosol)
   Genes: none (spontaneous)
2. Hydrolysis of glycylycine for uptake
   Glycylglycine + H2O -> 2 Glycine  (cytosol)
   Genes: k141_884666_length_3691_cov_7_7575_4
Subsystem: Alternate Carbon and Nitrogen source, Dipeptide Metabolism

1. Delta1 piperideine 2 carboxylate reductase
   1-Pyrroline-2-carboxylate + 2 H+ + NADPH -> NADP+ + L-Proline  (cytosol)
2. D Amino acid dehydrogenase  orn D
   FAD + H2O + D-Ornithine -> 5-Amino-2-oxopentanoate + FADH2 + Ammonium  (cytosol)
Subsystem: Alternate Carbon and Nitrogen source, D Amino acids Metabolism

1. [acyl-carrier-protein] phosphodiesterase, EC 3.1.4.14
   Acyl carrier protein + H2O -> Apoprotein + 2 H+ + Pantetheine 4'-phosphate  (cytosol)
   Genes: k141_322083_length_1875_cov_3_1661_1
Subsystem: Vitamins & Cofactor Biosynthesis

1. Adenylate kinase (d form)
   DAMP + DATP <-> 2 DADP  (cytosol)
   Genes: k141_2444943_length_9199_cov_7_9281_6
Subsystem: Nucleotides

1. Alanine racemase, EC 5.1.1.1
   L-Alanine <-> D-Alanine  (cytosol)
   Genes: k141_230344_length_1190_cov_3_6520_2
2. Asparagine synthetase, EC 6.3.1.1, 6.3.5.4
   L-Aspartate + ATP + Ammonium -> AMP + L-Asparagine + H+ + Diphosphate  (cytosol)
   Genes: k141_2536275_length_3386_cov_5_0000_3
Subsystem: Alanine and Aspartate Metabolism

1. ALAS
   Glycine + H+ + Succinyl-CoA <-> 5-Amino-4-oxopentanoate + CO2 + CoA  (cytosol)
2. Serine racemase, EC 5.1.1.10, 5.1.1.18
   L-Serine <-> D-Serine  (cytosol)
   Genes: k141_230344_length_1190_cov_3_6520_2
Subsystem: Glycine, serine and threonine metabolism

1. Alcohol dehydrogenase  glycerol  NADP, EC 1.1.1.2, 1.1.1.21, 1.1.1.372, 1.1.1.72
   D-Glyceraldehyde + H+ + NADPH <-> Glycerol + NADP+  (cytosol)
Subsystem: Glycerolipid metabolism

1. Arginine/ornithine antiporter
   L-Arginine [extracellular space] + Ornithine [cytosol] <-> L-Arginine [cytosol] + Ornithine [extracellular space]
Subsystem: ARG transport

1. Benzoate CoA ligase, EC 6.2.1.25
   ATP + Benzoate + CoA + 4 H+ -> AMP + Benzoyl-CoA + Diphosphate  (cytosol)
2. Benzoylsuccinyl-CoA thiolase
   CoA + 4 H+ + O-Succinylbenzoyl-CoA <-> Benzoyl-CoA + Succinyl-CoA  (cytosol)
Subsystem: Aromatic Compound degradation

1. Beta-glucosidase, EC 3.2.1.21, 3.2.1.74
   Cellobiose + H2O <-> 2 D-Glucose  (cytosol)
2. Beta-fructofuranosidase
   H2O + Alpha,alpha'-Trehalose 6-phosphate <-> D-Fructose + D-Glucose 6-phosphate  (cytosol)
Subsystem: Starch and sucrose metabolism

1. Carbamate kinase, EC 2.7.2.2
   ATP + CO2 + Ammonium <-> ADP + Carbamoyl phosphate + 2 H+  (cytosol)
   Genes: k141_1001267_length_4117_cov_9_9155_4
2. Nitrite Reductase (Ubiquinole-8, periplasm)
   2 H+ [periplasm] + Nitrite [periplasm] + 3 Ubiquinol-8 [cytosol] -> 2 H2O [periplasm] + Ammonium [periplasm] + 3 Ubiquinone-8 [cytosol]
Subsystem: Nitrogen metabolism

1. PE160 desaturase  pe C160  pe C161d9
   2 H+ + 2 NADPH + 2 O2 + Phosphatidylethanolamine (dihexadecanoyl, n-C16:0) -> 4 H2O + 2 NADP+ + Phosphatidylethanolamine (dihexadec-9enoyl, n-C16:1)  (cytosol)
Subsystem: Fatty acid biosynthesis

1. Dihydrofolate reductase (NAD+), EC 1.5.1.3
   7,8-Dihydrofolate + H+ + NADH -> NAD+ + 5,6,7,8-Tetrahydrofolate  (cytosol)
2. FGFT_1
   N1-(5-Phospho-D-ribosyl)glycinamide + H2O + 5,10-Methenyltetrahydrofolate -> N2-Formyl-N1-(5-phospho-D-ribosyl)glycinamide + 2 H+ + 5,6,7,8-Tetrahydrofolate  (cytosol)
Subsystem: One carbon pool by folate

1. Menaquinone:FAD oxidoreductase
   FADH2 + Menaquinone 8 -> FAD + Menaquinol 8  (cytosol)
Subsystem: Energy Metabolism

1. Formaldehyde dismutase
   2 Formaldehyde + H2O -> Formate + H+ + Methanol  (cytosol)
Subsystem: Formaldehyde Metabolism

1. Ferripyoverdine complex formation  P putida KT2440 specific
   Iron (Fe3+) + Pyoverdine P putida specific <-> Ferrypyoverdine P putida KT2440 specific  (extracellular space)
   Genes: none (spontaneous)
Subsystem: Iron uptake and metabolism

1. Glyceraldehyde-3-phosphate dehydrogenase
   Glyceraldehyde 3-phosphate + NAD+ + Phosphate -> 3-Phospho-D-glyceroyl phosphate + NADH + H+  (cytosol)
   Genes: k141_2334740_length_1808_cov_5_0000_2
Subsystem: Energy Production and Conversion

1. Glycine hydroxymethyltransferase, reversible, EC 2.1.2.1
   L-Serine + 5,6,7,8-Tetrahydrofolate <-> Glycine + H2O + 5,10-Methylenetetrahydrofolate  (cytosol)
   Genes: k141_382161_length_2397_cov_5_0000_3
2. Glycine C-acetyltransferase, EC 2.3.1.29, 2.3.1.37
   Acetyl-CoA + Glycine <-> L-2-Amino-3-oxobutanoate + CoA  (cytosol)
Subsystem: Glycine and Serine Metabolism

1. Long-Chain-Fatty-Acid Coenzyme A Ligase
   ATP + CoA + Dodecanoate (n-C12:0) -> AMP + Dodecanoyl-CoA (n-C12:0CoA) + Diphosphate  (cytosol)
Subsystem: Fatty Acid Metabolism

1. Manose epimerase
   D-Mannose <-> D-Glucose  (cytosol)
Subsystem: Alternate Carbon

1. 2C-methyl-D-erythritol 2,4 cyclodiphosphate dehydratase
   2-C-methyl-D-erythritol 2,4-cyclodiphosphate + H+ -> 1-hydroxy-2-methyl-2-(E)-butenyl 4-diphosphate + H2O  (cytosol)
Subsystem: Polyprenyl Metabolism

1. 2-C-methyl-D-erythritol 4-phosphate cytidylyltransferase
   2-C-methyl-D-erythritol 4-phosphate + CTP + H+ -> 4-(cytidine 5'-diphospho)-2-C-methyl-D-erythritol + Diphosphate  (cytosol)
Subsystem: Cofactor and Prosthetic Group Biosynthesis, Terpenoid backbone biosynthesis

1. METRR
   L-Methionine <-> D-Methionine  (cytosol)
   Genes: k141_230344_length_1190_cov_3_6520_2
Subsystem: Cysteine and methionine metabolism

1. MVNOR
   CoA + (R)-mevalonate + NAD+ -> 3 H+ + Hydroxymethylglutaryl CoA + NADH  (cytosol)
Subsystem: Terpenoid backbone biosynthesis

1. NAD diphosphatase, peroxisomal
   H2O + NAD+ <-> AMP + NMN + 2 H+  (cytosol)
   Genes: k141_572887_length_1353_cov_5_0000_1
Subsystem: Lipid Metabolism

1. NAPRTase (rev), EC 2.4.2.11
   H+ + Nicotinate + 5-Phospho-alpha-D-ribose 1-diphosphate <-> Nicotinate D-ribonucleotide + Diphosphate  (cytosol)
   Genes: k141_241162_length_1473_cov_4_6441_2
Subsystem: Nicotinate and nicotinamide metabolism

1. Ammomnium proton dissociation
   H+ + Ammonia <-> Ammonium  (cytosol)
   Genes: none (spontaneous)
Subsystem: Other

1. Nucleoside-triphosphatase (ATP), EC 3.6.1.15, 3.6.1.3, 3.6.1.5, 3.6.1.8, 3.6.3.1, 3.6.3.10, 3.6.3.11, 3.6.3.12, 3.6.3.14, 3.6.3.15, 3.6.3.16, 3.6.3.17, 3.6.3.18, 3.6.3.19, 3.6.3.2, 3.6.3.20, 3.6.3.21, 3.6.3.22, 3.6.3.23, 3.6.3.24, 3.6.3.25, 3.6.3.26, 3.6.3.27, 3.6.3.28, 3.6.3.29, 3.6.3.3, 3.6.3.30, 3.6.3.31, 3.6.3.32, 3.6.3.33, 3.6.3.34, 3.6.3.35, 3.6.3.36, 3.6.3.37, 3.6.3.38, 3.6.3.39, 3.6.3.4, 3.6.3.40, 3.6.3.41, 3.6.3.42, 3.6.3.43, 3.6.3.44, 3.6.3.46, 3.6.3.47, 3.6.3.48, 3.6.3.49, 3.6.3.5, 3.6.3.50, 3.6.3.51, 3.6.3.52, 3.6.3.53, 3.6.3.54, 3.6.3.6, 3.6.3.7, 3.6.3.8, 3.6.3.9, 3.6.4.1, 3.6.4.10, 3.6.4.11, 3.6.4.12, 3.6.4.13, 3.6.4.2, 3.6.4.3, 3.6.4.4, 3.6.4.5, 3.6.4.6, 3.6.4.7, 3.6.4.8, 3.6.4.9
   ATP + H2O -> ADP + H+ + Phosphate  (cytosol)
   Genes: k141_2466468_length_1460_cov_7_0000_1
2. ATP maintenance requirement, EC 3.6.1.15, 3.6.1.3, 3.6.1.5
   ATP + H2O -> ADP + H+ + Phosphate  (cytosol)
Subsystem: Biomass and maintenance functions

1. ORNR
   Ornithine -> D-Ornithine  (cytosol)
   Genes: k141_230344_length_1190_cov_3_6520_2
Subsystem: D-Arginine and D-ornithine metabolism

1. PAPSSH, EC 3.6.2.2
   2 H+ + Adenosine 3',5'-bisphosphate + Sulfate <-> H2O + 3'-Phosphoadenylyl sulfate  (cytosol)
Subsystem: Sulfur metabolism

1. Phosphoketolase (fructose-6-phosphate utilizing)
   D-Fructose 6-phosphate + Phosphate -> Acetyl phosphate + D-Erythrose 4-phosphate + H2O  (cytosol)
   Genes: k141_1028500_length_1725_cov_5_9962_1
Subsystem: Calvin cycle/Pentose phosphate pathway

1. Inorganic diphosphatase, EC 3.6.1.1
   H2O + Diphosphate -> H+ + 2 Phosphate  (cytosol)
   Genes: k141_1336210_length_3113_cov_5_7450_3
Subsystem: Anaplerotic Reactions

1. Phosphoribosylpyrophosphate synthetase, EC 2.7.6.1
   ATP + Alpha-D-Ribose 5-phosphate <-> AMP + H+ + 5-Phospho-alpha-D-ribose 1-diphosphate  (cytosol)
   Genes: k141_616583_length_5446_cov_5_8739_3
Subsystem: Histidine metabolism

1. Pseudouridylate synthase
   Alpha-D-Ribose 5-phosphate + Uracil -> H2O + Pseudouridine 5 phosphate  (cytosol)
Subsystem: Translation

1. Quinate dehydrogenase  NADP
   NADP+ + Quinate <-> 3-Dehydroquinate + H+ + NADPH  (cytosol)
2. SKDH_1
   3-Dehydroshikimate + H+ + NADH -> NAD+ + Shikimate  (cytosol)
Subsystem: Phenylalanine, tyrosine and tryptophan biosynthesis

1. Siroheme transport via ABC system  periplasm to cytosol
   ATP [cytosol] + H2O [cytosol] + Siroheme [periplasm] -> ADP [cytosol] + H+ [cytosol] + Phosphate [cytosol] + Siroheme [cytosol]
Subsystem: Transport, ABC system

1. UACCpts
   H2O [cytosol] + Phosphoenolpyruvate [cytosol] + UDP-N-acetyl-3-O-(1-carboxyvinyl)-D-glucosamine [extracellular space] -> 3 H+ [cytosol] + Phosphate [cytosol] + Pyruvate [cytosol] + UDP-N-acetyl-3-O-(1-carboxyvinyl)-D-glucosamine [cytosol]
Subsystem: PEP-dependent transporter

1. UDP-N-acetyl-D-glucosamine 2-epimerase (Hydrolysis), EC 3.2.1.183, 5.1.3.14, 5.1.3.7
   H2O + UDP-N-acetyl-D-glucosamine <-> N-Acetyl-D-mannosamine + H+ + UDP  (cytosol)
2. UDP-N-acetylglucosamine 4-epimerase, EC 5.1.3.2, 5.1.3.7
   UDP-N-acetyl-D-glucosamine <-> UDP-N-acetyl-D-galactosamine  (cytosol)
Subsystem: Aminosugar metabolism

1. UDP-N-acetylglucosamine diphosphorylase
   N-Acetyl-D-glucosamine 1-phosphate + UTP + H+ -> Diphosphate + UDP-N-acetyl-D-glucosamine  (cytosol)
2. UDP-N-acetylglucosamine 1-carboxyvinyltransferase
   Phosphoenolpyruvate + UDP-N-acetyl-D-glucosamine -> Phosphate + UDP-N-acetyl-3-O-(1-carboxyvinyl)-D-glucosamine  (cytosol)
Subsystem: Cell Wall/Membrane/Envelope Metabolism

1. UDDH23
   H2O + UDP-2,3-bis(3-hydroxytetradecanoyl)glucosamine -> 2 H+ + 2,3-Bis(3-hydroxytetradecanoyl)-beta-D-glucosaminyl 1-phosphate + UMP  (cytosol)
Subsystem: Lipopolysaccharide biosynthesis

1. UDP N acetylglucosamine diphosphorylase, EC 2.7.7.23
   N-Acetyl-D-glucosamine 1-phosphate + H+ + UTP <-> Diphosphate + UDP-N-acetyl-D-galactosamine  (cytosol)
Subsystem: Glutamate metabolism

1. 2 succinyl 6 hydroxy 2 4 cyclohexadiene 1 carboxylate synthase, EC 2.2.1.9, 2.5.1.64, 4.1.1.71, 4.1.3.-, 4.2.99.20
   2-Oxoglutarate + H+ + Isochorismate <-> 2-Succinyl-6-hydroxy-2,4-cyclohexadiene-1-carboxylate + CO2 + Pyruvate  (cytosol)
Subsystem: Ubiquinone and other terpenoid-quinone biosynthesis

1. 5-hydroxybenzimidazole synthase
   5-amino-1-(5-phospho-D-ribosyl)imidazole -> 5-hydroxybenzimidazole + Formate + Ammonium + Phosphate  (cytosol)
2. 5-hydroxybenzimidazole methyltransferase
   5-hydroxybenzimidazole + 2 S-Adenosyl-L-methionine + NADPH -> 2 S-Adenosyl-L-homocysteine + 5,6-Dimethylbenzimidazole + H2O + H+ + NADP+  (cytosol)
Subsystem: Vitamins and Cofactor Biosynthesis

1. Acyl-CoA dehydrogenase (tetradecanoyl-CoA), EC 1.3.99.3
   NAD+ + Tetradecanoyl-CoA (n-C14:0CoA) <-> H+ + NADH + Trans-Tetradec-2-enoyl-CoA  (cytosol)
Subsystem: Fatty Acid Degradation

1. Acyl-CoA dehydrogenase (hexadecanoyl-CoA)
   NAD+ + Palmitoyl-CoA (n-C16:0CoA) <-> H+ + Trans-Hexadec-2-enoyl-CoA + NADH  (cytosol)
Subsystem: Lipids

1. D-alanine transaminase, EC 2.6.1.21
   2-Oxoglutarate + D-Alanine <-> D-Glutamate + Pyruvate  (cytosol)
Subsystem: Stickland Reaction

1. B alanine pyruvate aminotransferase, EC 2.6.1.18
   Beta-Alanine + Pyruvate <-> L-Alanine + Malonate semialdehyde  (cytosol)
Subsystem: beta-Alanine metabolism

1. Fatty acid  CoA ligase  hexadecanoate, EC 6.2.1.3
   ATP + CoA + Hexadecanoate (n-C16:0) -> AMP + Palmitoyl-CoA (n-C16:0CoA) + Diphosphate  (cytosol)
Subsystem: Fatty acid activation

1. HCO3 equilibration reaction, EC 4.2.1.1
   CO2 + H2O <-> H+ + Bicarbonate  (cytosol)
Subsystem: Butanoate metabolism

1. B-ketoacyl synthetase (palmitate, n-C16:0), EC 2.3.1.41, 2.3.1.85
   Acetyl-CoA + 20 H+ + 7 Malonyl CoA + 14 NADPH -> 7 CO2 + 8 CoA + 6 H2O + Hexadecanoate (n-C16:0) + 14 NADP+  (cytosol)
Subsystem: Fatty acid elongation

1. MSADC
   H+ + Malonate semialdehyde <-> Acetaldehyde + CO2  (cytosol)
Subsystem: Alanine, aspartate and glutamate metabolism

1. Pantoate---beta-alanine ligase, EC 6.3.2.1
   Beta-Alanine + ATP + (R)-Pantoate -> AMP + H+ + (R)-Pantothenate + Diphosphate  (cytosol)
Subsystem: Pantothenate and CoA biosynthesis

1. 4'-Phosphopantothenate:L-cysteine ligase, EC 6.3.2.5
   D-4'-Phosphopantothenate + ATP + L-Cysteine -> N-((R)-4-Phosphopantothenoyl)-L-cysteine + AMP + H+ + Diphosphate  (cytosol)
Subsystem: CoA Biosynthesis

1. Phosphoribosylamine---glycine ligase, EC 6.3.4.13
   ATP + Glycine + 5-Phospho-beta-D-ribosylamine <-> ADP + N1-(5-Phospho-D-ribosyl)glycinamide + H+ + Phosphate  (cytosol)
2. Phosphoribosylformylglycinamidine cyclo-ligase, EC 6.3.3.1
   ATP + 2-(Formamido)-N1-(5-phospho-D-ribosyl)acetamidine -> ADP + 5-amino-1-(5-phospho-D-ribosyl)imidazole + Phosphate + H+  (cytosol)
Subsystem: Purine metabolism (De novo)

1. TMDSf, EC 2.1.1.45
   DUMP + Reduced FMN + 5,10-Methylenetetrahydrofolate -> DTMP + FMN C17H19N4O9P + 5,6,7,8-Tetrahydrofolate  (cytosol)
Subsystem: Nucleotide interconversion